Fatty acid synthesis in Peptoniphilus timonensis JC401
Subsystem of AGORA 1.03 Peptoniphilus timonensis JC401, a genome-scale metabolic model of Peptoniphilus timonensis JC401. It holds 101 reactions and 2 genes.

1. 3-hydroxyacyl-[acyl-carrier-protein] dehydratase (n-C12:1), EC 4.2.1.61
   (R)-3-hydroxy-cis-dodec-5-enoyl-[acyl-carrier protein] → Water + trans-3-cis-5-dodecenoyl-[acyl-carrier protein]  (cytosol)

2. enoyl-[acyl-carrier-protein] reductase (NADH) (n-C12:1), EC 1.3.1.9
   proton + Nicotinamide adenine dinucleotide - reduced + trans-3-cis-5-dodecenoyl-[acyl-carrier protein] → cis-dodec-5-enoyl-[acyl-carrier protein] (n-C12:1) + Nicotinamide adenine dinucleotide  (cytosol)

3. 3-oxoacyl-[acyl-carrier-protein] synthase (n-C14:1), EC 2.3.1.41
   cis-dodec-5-enoyl-[acyl-carrier protein] (n-C12:1) + proton + Malonyl-[acyl-carrier protein] → 3-oxo-cis-myristol-7-eoyl-[acyl-carrier protein] + acyl carrier protein + carbon dioxide  (cytosol)

4. acyl-[acyl-carrier-protein] synthetase  (n-C18:0), EC 6.2.1.20
   acyl carrier protein + ATP + octadecanoate (n-C18:0) → AMP + Octadecanoyl-ACP (n-C18:0ACP) + Diphosphate  (cytosol)

5. Fatty acid biosynthesis (n-C18:0), reversed
   7 acyl carrier protein + 7 carbon dioxide + 8 Water + 16 Nicotinamide adenine dinucleotide phosphate + Octadecanoyl-ACP (n-C18:0ACP) → Acetoacetyl-ACP + 23 proton + 7 Malonyl-[acyl-carrier protein] + 16 Nicotinamide adenine dinucleotide phosphate - reduced  (cytosol)
   Genes: unknown gene

6. 3-oxoacyl-[acyl-carrier-protein] reductase (n-C4:0), EC 1.1.1.100
   Acetoacetyl-ACP + proton + Nicotinamide adenine dinucleotide phosphate - reduced ⇌ (3R)-3-Hydroxyacyl-[acyl-carrier protein] + Nicotinamide adenine dinucleotide phosphate  (cytosol)
   Genes: g.24182.CDS.1041

7. 3-hydroxyacyl-[acyl-carrier-protein] dehydratase (n-C4:0), EC 4.2.1.58
   (3R)-3-Hydroxyacyl-[acyl-carrier protein] → But-2-enoyl-[acyl-carrier protein] + Water  (cytosol)

8. enoyl-[acyl-carrier-protein] reductase (NADH) (n-C4:0), EC 2.3.1.-
   But-2-enoyl-[acyl-carrier protein] + proton + Nicotinamide adenine dinucleotide - reduced → Butyryl-ACP (n-C4:0ACP) + Nicotinamide adenine dinucleotide  (cytosol)

9. 3-oxoacyl-[acyl-carrier-protein] synthase (n-C6:0), EC 2.3.1.86
   Butyryl-ACP (n-C4:0ACP) + proton + Malonyl-[acyl-carrier protein] → 3-Oxohexanoyl-[acyl-carrier protein] + acyl carrier protein + carbon dioxide  (cytosol)

10. 3-oxoacyl-[acyl-carrier-protein] reductase (n-C6:0), EC 1.1.1.100, 2.3.1.-, 2.3.1.85
   3-Oxohexanoyl-[acyl-carrier protein] + proton + Nicotinamide adenine dinucleotide phosphate - reduced ⇌ (R)-3-Hydroxyhexanoyl-[acyl-carrier protein] + Nicotinamide adenine dinucleotide phosphate  (cytosol)
   Genes: g.24182.CDS.1041

11. 3-hydroxyacyl-[acyl-carrier-protein] dehydratase (n-C6:0), EC 2.3.1.-, 2.3.1.85, 2.3.1.86
   (R)-3-Hydroxyhexanoyl-[acyl-carrier protein] → Water + trans-Hex-2-enoyl-[acyl-carrier protein]  (cytosol)

12. enoyl-[acyl-carrier-protein] reductase (NADH) (n-C6:0), EC 2.3.1.-
   proton + Nicotinamide adenine dinucleotide - reduced + trans-Hex-2-enoyl-[acyl-carrier protein] → Hexanoyl-ACP (n-C6:0ACP) + Nicotinamide adenine dinucleotide  (cytosol)

13. 3-oxoacyl-[acyl-carrier-protein] synthase (n-C8:0), EC 2.3.1.86
   proton + Hexanoyl-ACP (n-C6:0ACP) + Malonyl-[acyl-carrier protein] → 3-Oxooctanoyl-[acyl-carrier protein] + acyl carrier protein + carbon dioxide  (cytosol)

14. 3-oxoacyl-[acyl-carrier-protein] reductase (n-C8:0), EC 1.1.1.100, 2.3.1.-, 2.3.1.85
   3-Oxooctanoyl-[acyl-carrier protein] + proton + Nicotinamide adenine dinucleotide phosphate - reduced ⇌ (R)-3-Hydroxyoctanoyl-[acyl-carrier protein] + Nicotinamide adenine dinucleotide phosphate  (cytosol)
   Genes: g.24182.CDS.1041

15. 3-hydroxyacyl-[acyl-carrier-protein] dehydratase (n-C8:0), EC 2.3.1.-, 2.3.1.85, 2.3.1.86
   (R)-3-Hydroxyoctanoyl-[acyl-carrier protein] → Water + trans-Oct-2-enoyl-[acyl-carrier protein]  (cytosol)

16. enoyl-[acyl-carrier-protein] reductase (NADH) (n-C8:0), EC 2.3.1.-
   proton + Nicotinamide adenine dinucleotide - reduced + trans-Oct-2-enoyl-[acyl-carrier protein] → Nicotinamide adenine dinucleotide + Octanoyl-ACP (n-C8:0ACP)  (cytosol)

17. 3-oxoacyl-[acyl-carrier-protein] synthase (n-C10:0), EC 2.3.1.86
   proton + Malonyl-[acyl-carrier protein] + Octanoyl-ACP (n-C8:0ACP) → 3-Oxodecanoyl-[acyl-carrier protein] + acyl carrier protein + carbon dioxide  (cytosol)

18. 3-oxoacyl-[acyl-carrier-protein] reductase (n-C10:0), EC 1.1.1.100, 2.3.1.-, 2.3.1.85
   3-Oxodecanoyl-[acyl-carrier protein] + proton + Nicotinamide adenine dinucleotide phosphate - reduced ⇌ (R)-3-Hydroxydecanoyl-[acyl-carrier protein] + Nicotinamide adenine dinucleotide phosphate  (cytosol)
   Genes: g.24182.CDS.1041

19. 3-hydroxyacyl-[acyl-carrier-protein] dehydratase (n-C10:0), EC 2.3.1.-, 2.3.1.85, 2.3.1.86
   (R)-3-Hydroxydecanoyl-[acyl-carrier protein] → Water + trans-Dec-2-enoyl-[acyl-carrier protein]  (cytosol)

20. enoyl-[acyl-carrier-protein] reductase (NADH) (n-C10:0), EC 2.3.1.-
   proton + Nicotinamide adenine dinucleotide - reduced + trans-Dec-2-enoyl-[acyl-carrier protein] → Decanoyl-ACP (n-C10:0ACP) + Nicotinamide adenine dinucleotide  (cytosol)

21. 3-oxoacyl-[acyl-carrier-protein] synthase (n-C12:0), EC 2.3.1.86
   Decanoyl-ACP (n-C10:0ACP) + proton + Malonyl-[acyl-carrier protein] → 3-Oxododecanoyl-[acyl-carrier protein] + acyl carrier protein + carbon dioxide  (cytosol)

22. 3-oxoacyl-[acyl-carrier-protein] reductase (n-C12:0), EC 1.1.1.100, 2.3.1.-, 2.3.1.85
   3-Oxododecanoyl-[acyl-carrier protein] + proton + Nicotinamide adenine dinucleotide phosphate - reduced ⇌ (R)-3-Hydroxydodecanoyl-[acyl-carrier protein] + Nicotinamide adenine dinucleotide phosphate  (cytosol)
   Genes: g.24182.CDS.1041

23. 3-hydroxyacyl-[acyl-carrier-protein] dehydratase (n-C12:0), EC 2.3.1.-, 2.3.1.85, 2.3.1.86
   (R)-3-Hydroxydodecanoyl-[acyl-carrier protein] → Water + trans-Dodec-2-enoyl-[acyl-carrier protein]  (cytosol)

24. enoyl-[acyl-carrier-protein] reductase (NADH) (n-C12:0), EC 2.3.1.-
   proton + Nicotinamide adenine dinucleotide - reduced + trans-Dodec-2-enoyl-[acyl-carrier protein] → Dodecanoyl-ACP (n-C12:0ACP) + Nicotinamide adenine dinucleotide  (cytosol)

25. 3-oxoacyl-[acyl-carrier-protein] synthase (n-C14:0), EC 2.3.1.86
   Dodecanoyl-ACP (n-C12:0ACP) + proton + Malonyl-[acyl-carrier protein] → 3-Oxotetradecanoyl-[acyl-carrier protein] + acyl carrier protein + carbon dioxide  (cytosol)

26. 3-oxoacyl-[acyl-carrier-protein] reductase (n-C14:0), EC 1.1.1.100, 2.3.1.-, 2.3.1.85
   3-Oxotetradecanoyl-[acyl-carrier protein] + proton + Nicotinamide adenine dinucleotide phosphate - reduced ⇌ (R)-3-Hydroxytetradecanoyl-[acyl-carrier protein] + Nicotinamide adenine dinucleotide phosphate  (cytosol)
   Genes: g.24182.CDS.1041

27. 3-hydroxyacyl-[acyl-carrier-protein] dehydratase (n-C14:0), EC 2.3.1.-, 2.3.1.85, 2.3.1.86
   (R)-3-Hydroxytetradecanoyl-[acyl-carrier protein] → Water + trans-Tetradec-2-enoyl-[acyl-carrier protein]  (cytosol)

28. enoyl-[acyl-carrier-protein] reductase (NADH) (n-C14:0), EC 2.3.1.-
   proton + Nicotinamide adenine dinucleotide - reduced + trans-Tetradec-2-enoyl-[acyl-carrier protein] → Myristoyl-ACP (n-C14:0ACP) + Nicotinamide adenine dinucleotide  (cytosol)

29. 3-oxoacyl-[acyl-carrier-protein] synthase (n-C16:0), EC 2.3.1.86
   proton + Malonyl-[acyl-carrier protein] + Myristoyl-ACP (n-C14:0ACP) → 3-Oxohexadecanoyl-[acyl-carrier protein] + acyl carrier protein + carbon dioxide  (cytosol)

30. 3-oxoacyl-[acyl-carrier-protein] reductase (n-C16:0), EC 1.1.1.100, 2.3.1.-, 2.3.1.85
   3-Oxohexadecanoyl-[acyl-carrier protein] + proton + Nicotinamide adenine dinucleotide phosphate - reduced ⇌ R-3-hydroxypalmitoyl-[acyl-carrier protein] + Nicotinamide adenine dinucleotide phosphate  (cytosol)
   Genes: g.24182.CDS.1041

31. 3-hydroxyacyl-[acyl-carrier-protein] dehydratase (n-C16:0), EC 2.3.1.-, 2.3.1.85, 2.3.1.86
   R-3-hydroxypalmitoyl-[acyl-carrier protein] → Water + trans-Hexadec-2-enoyl-[acyl-carrier protein]  (cytosol)

32. enoyl-[acyl-carrier-protein] reductase (NADH) (n-C16:0), EC 1.3.1.9
   proton + Nicotinamide adenine dinucleotide - reduced + trans-Hexadec-2-enoyl-[acyl-carrier protein] → Nicotinamide adenine dinucleotide + Palmitoyl-ACP (n-C16:0ACP)  (cytosol)

33. 3-oxoacyl-[acyl-carrier-protein] synthase (n-C18:0), EC 2.3.1.41
   proton + Malonyl-[acyl-carrier protein] + Palmitoyl-ACP (n-C16:0ACP) → 3-Oxooctadecanoyl-[acyl-carrier protein] + acyl carrier protein + carbon dioxide  (cytosol)

34. 3-oxoacyl-[acyl-carrier-protein] reductase (n-C18:0), EC 1.1.1.100
   3-Oxooctadecanoyl-[acyl-carrier protein] + proton + Nicotinamide adenine dinucleotide phosphate - reduced ⇌ (R)-3-Hydroxyoctadecanoyl-[acyl-carrier protein] + Nicotinamide adenine dinucleotide phosphate  (cytosol)
   Genes: g.24182.CDS.1041

35. 3-hydroxyacyl-[acyl-carrier-protein] dehydratase (n-C18:0), EC 2.3.1.-, 4.2.1.-, 4.2.1.61
   (R)-3-Hydroxyoctadecanoyl-[acyl-carrier protein] → Water + trans-octadec-2-enoyl-[acyl-carrier protein]  (cytosol)

36. enoyl-[acyl-carrier-protein] reductase (NADH) (n-C18:0), EC 1.3.1.9
   proton + Nicotinamide adenine dinucleotide - reduced + trans-octadec-2-enoyl-[acyl-carrier protein] → Nicotinamide adenine dinucleotide + Octadecanoyl-ACP (n-C18:0ACP)  (cytosol)

37. acyl-[acyl-carrier-protein] synthetase  (n-C12:0), EC 6.2.1.
   acyl carrier protein + ATP + laurate → AMP + Dodecanoyl-ACP (n-C12:0ACP) + Diphosphate  (cytosol)

38. 10-methyl-dodecanoyl-ACPmalonyl-[acyl-carrier-protein] C-acyltransferase (decarboxylating)
   10-methyl-dodecanoyl-ACP + proton + Malonyl-[acyl-carrier protein] → 12-methyl-3-oxo-tetra-decanoyl-ACP + acyl carrier protein + carbon dioxide  (cytosol)
   Genes: unknown gene

39. 12-methyl-3-oxo-tetra-decanoyl-ACPNADP+ oxidoreductase
   12-methyl-3-oxo-tetra-decanoyl-ACP + proton + Nicotinamide adenine dinucleotide phosphate - reduced ⇌ 12-methyl-3-hydroxy-tetra-decanoyl-ACP + Nicotinamide adenine dinucleotide phosphate  (cytosol)
   Genes: g.24182.CDS.1041

40. 12-methyl-3-hydroxy-tetra-decanoyl-ACP hydro-lyase
   12-methyl-3-hydroxy-tetra-decanoyl-ACP → 12-methyl-trans-tetra-dec-2-enoyl-ACP + Water  (cytosol)
   Genes: unknown gene

41. 12-methyl-trans-tetra-dec-2-enoyl-ACPNAD+ oxidoreductase (A-specific)
   12-methyl-trans-tetra-dec-2-enoyl-ACP + proton + Nicotinamide adenine dinucleotide - reduced → 12-methyl-tetra-decanoyl-ACP + Nicotinamide adenine dinucleotide  (cytosol)
   Genes: unknown gene

42. 12-methyl-tetra-decanoyl-ACPmalonyl-[acyl-carrier-protein] C-acyltransferase (decarboxylating)
   12-methyl-tetra-decanoyl-ACP + proton + Malonyl-[acyl-carrier protein] → 14-methyl-3-oxo-hexa-decanoyl-ACP + acyl carrier protein + carbon dioxide  (cytosol)
   Genes: unknown gene

43. 14-methyl-3-oxo-hexa-decanoyl-ACPNADP+ oxidoreductase
   14-methyl-3-oxo-hexa-decanoyl-ACP + proton + Nicotinamide adenine dinucleotide phosphate - reduced ⇌ 14-methyl-3-hydroxy-hexa-decanoyl-ACP + Nicotinamide adenine dinucleotide phosphate  (cytosol)
   Genes: g.24182.CDS.1041

44. 14-methyl-3-hydroxy-hexa-decanoyl-ACP hydro-lyase
   14-methyl-3-hydroxy-hexa-decanoyl-ACP → 14-methyl-trans-hexa-dec-2-enoyl-ACP + Water  (cytosol)
   Genes: unknown gene

45. 14mtpalm2eACP[c][e]:nad[c]P+ oxidoreductase (A-specific)
   14-methyl-trans-hexa-dec-2-enoyl-ACP + proton + Nicotinamide adenine dinucleotide phosphate - reduced → 14-methyl-hexa-decanoyl-ACP + Nicotinamide adenine dinucleotide phosphate  (cytosol)
   Genes: unknown gene

46. 11-methyl-dodecanoyl-ACPmalonyl-[acyl-carrier-protein] C-acyltransferase (decarboxylating)
   11-methyl-dodecanoyl-ACP + proton + Malonyl-[acyl-carrier protein] → 13-methyl-3-oxo-tetra-decanoyl-ACP + acyl carrier protein + carbon dioxide  (cytosol)
   Genes: unknown gene

47. 13-methyl-3-oxo-tetra-decanoyl-ACPNADP+ oxidoreductase
   13-methyl-3-oxo-tetra-decanoyl-ACP + proton + Nicotinamide adenine dinucleotide phosphate - reduced ⇌ 13-methyl-3-hydroxy-tetra-decanoyl-ACP + Nicotinamide adenine dinucleotide phosphate  (cytosol)
   Genes: g.24182.CDS.1041

48. 13-methyl-3-hydroxy-tetra-decanoyl-ACP hydro-lyase
   13-methyl-3-hydroxy-tetra-decanoyl-ACP → 13-methyl-trans-tetra-dec-2-enoyl-ACP + Water  (cytosol)
   Genes: unknown gene

49. 13-methyl-trans-tetra-dec-2-enoyl-ACPNAD+ oxidoreductase (A-specific)
   13-methyl-trans-tetra-dec-2-enoyl-ACP + proton + Nicotinamide adenine dinucleotide - reduced → 13-methyl-tetra-decanoyl-ACP + Nicotinamide adenine dinucleotide  (cytosol)
   Genes: unknown gene

50. 13-methyl-tetra-decanoyl-ACPmalonyl-[acyl-carrier-protein] C-acyltransferase (decarboxylating)
   13-methyl-tetra-decanoyl-ACP + proton + Malonyl-[acyl-carrier protein] → 15-methyl-3-oxo-hexa-decanoyl-ACP + acyl carrier protein + carbon dioxide  (cytosol)
   Genes: unknown gene

51. 15-methyl-3-oxo-hexa-decanoyl-ACPNADP+ oxidoreductase
   15-methyl-3-oxo-hexa-decanoyl-ACP + proton + Nicotinamide adenine dinucleotide phosphate - reduced ⇌ 15-methyl-3-hydroxy-hexa-decanoyl-ACP + Nicotinamide adenine dinucleotide phosphate  (cytosol)
   Genes: g.24182.CDS.1041

52. 15-methyl-3-hydroxy-hexa-decanoyl-ACP hydro-lyase
   15-methyl-3-hydroxy-hexa-decanoyl-ACP → 15-methyl-trans-hexa-dec-2-enoyl-ACP + Water  (cytosol)
   Genes: unknown gene

53. 15mtpalm2eACP[c][e]:nad[c]P+ oxidoreductase (A-specific)
   15-methyl-trans-hexa-dec-2-enoyl-ACP + proton + Nicotinamide adenine dinucleotide phosphate - reduced → 15-methyl-hexa-decanoyl-ACP + Nicotinamide adenine dinucleotide phosphate  (cytosol)
   Genes: unknown gene

54. 3-oxoacyl-[acyl-carrier-protein] synthase (n-C12:1), EC 2.3.1.41
   cis-dec-3-enoyl-[acyl-carrier protein] (n-C10:1) + proton + Malonyl-[acyl-carrier protein] → 3-oxo-cis-dodec-5-enoyl-[acyl-carrier protein] + acyl carrier protein + carbon dioxide  (cytosol)

55. 3-oxoacyl-[acyl-carrier-protein] synthase (n-C16:1), EC 2.3.1.41
   proton + Malonyl-[acyl-carrier protein] + cis-tetradec-7-enoyl-[acyl-carrier protein] (n-C14:1) → 3-oxo-cis-palm-9-eoyl-[acyl-carrier protein] + acyl carrier protein + carbon dioxide  (cytosol)

56. 3-oxoacyl-[acyl-carrier-protein] synthase (n-C18:1), EC 2.3.1.179
   proton + cis-hexadec-9-enoyl-[acyl-carrier protein] (n-C16:1) + Malonyl-[acyl-carrier protein] → 3-oxo-cis-vacc-11-enoyl-[acyl-carrier protein] + acyl carrier protein + carbon dioxide  (cytosol)

57. 3-methylbutanoyl-ACPmalonyl-[acyl-carrier-protein] C-acyltransferase (decarboxylating)
   3-methylbutanoyl-ACP,isovaleryl-ACP + proton + Malonyl-[acyl-carrier protein] → 5-methyl-3-oxo-hexanoyl-ACP + acyl carrier protein + carbon dioxide  (cytosol)
   Genes: unknown gene

58. 5-methyl-3-oxo-hexanoyl-ACPNADP+ oxidoreductase
   5-methyl-3-oxo-hexanoyl-ACP + proton + Nicotinamide adenine dinucleotide phosphate - reduced ⇌ 5-methyl-3-hydroxy-hexanoyl-ACP + Nicotinamide adenine dinucleotide phosphate  (cytosol)
   Genes: g.24182.CDS.1041

59. 5-methyl-3-hydroxy-hexanoyl-ACP hydro-lyase
   5-methyl-3-hydroxy-hexanoyl-ACP → 5-methyl-trans-hex-2-enoyl-ACP + Water  (cytosol)
   Genes: unknown gene

60. 5mthex2eACP[c][e]:nad[c]P+ oxidoreductase (A-specific)
   5-methyl-trans-hex-2-enoyl-ACP + proton + Nicotinamide adenine dinucleotide phosphate - reduced → 5-methyl-hexanoyl-ACP + Nicotinamide adenine dinucleotide phosphate  (cytosol)
   Genes: unknown gene

61. 5-methyl-hexanoyl-ACPmalonyl-[acyl-carrier-protein] C-acyltransferase (decarboxylating)
   5-methyl-hexanoyl-ACP + proton + Malonyl-[acyl-carrier protein] → 7-methyl-3-oxo-octanoyl-ACP + acyl carrier protein + carbon dioxide  (cytosol)
   Genes: unknown gene

62. 7-methyl-3-oxo-octanoyl-ACPNADP+ oxidoreductase
   7-methyl-3-oxo-octanoyl-ACP + proton + Nicotinamide adenine dinucleotide phosphate - reduced ⇌ 7-methyl-3-hydroxy-octanoyl-ACP + Nicotinamide adenine dinucleotide phosphate  (cytosol)
   Genes: g.24182.CDS.1041

63. 7-methyl-3-hydroxy-octanoyl-ACP hydro-lyase
   7-methyl-3-hydroxy-octanoyl-ACP → 7-methyl-trans-oct-2-enoyl-ACP + Water  (cytosol)
   Genes: unknown gene

64. 7mtoct2eACP[c][e]:nad[c]P+ oxidoreductase (A-specific)
   7-methyl-trans-oct-2-enoyl-ACP + proton + Nicotinamide adenine dinucleotide phosphate - reduced → 7-methyl-octanoyl-ACP + Nicotinamide adenine dinucleotide phosphate  (cytosol)
   Genes: unknown gene

65. 7-methyl-octanoyl-ACPmalonyl-[acyl-carrier-protein] C-acyltransferase (decarboxylating)
   7-methyl-octanoyl-ACP + proton + Malonyl-[acyl-carrier protein] → 9-methyl-3-oxo-decanoyl-ACP + acyl carrier protein + carbon dioxide  (cytosol)
   Genes: unknown gene

66. 9-methyl-3-oxo-decanoyl-ACPNADP+ oxidoreductase
   9-methyl-3-oxo-decanoyl-ACP + proton + Nicotinamide adenine dinucleotide phosphate - reduced ⇌ 9-methyl-3-hydroxy-decanoyl-ACP + Nicotinamide adenine dinucleotide phosphate  (cytosol)
   Genes: g.24182.CDS.1041

67. 9-methyl-3-hydroxy-decanoyl-ACP hydro-lyase
   9-methyl-3-hydroxy-decanoyl-ACP → 9-methyl-trans-dec-2-enoyl-ACP + Water  (cytosol)
   Genes: unknown gene

68. 9-methyl-trans-dec-2-enoyl-ACPNAD+ oxidoreductase (A-specific)
   9-methyl-trans-dec-2-enoyl-ACP + proton + Nicotinamide adenine dinucleotide - reduced → 9-methyl-decanoyl-ACP + Nicotinamide adenine dinucleotide  (cytosol)
   Genes: unknown gene

69. 9-methyl-decanoyl-ACPmalonyl-[acyl-carrier-protein] C-acyltransferase (decarboxylating)
   9-methyl-decanoyl-ACP + proton + Malonyl-[acyl-carrier protein] → 11-methyl-3-oxo-dodecanoyl-ACP + acyl carrier protein + carbon dioxide  (cytosol)
   Genes: unknown gene

70. 11-methyl-3-oxo-dodecanoyl-ACPNADP+ oxidoreductase
   11-methyl-3-oxo-dodecanoyl-ACP + proton + Nicotinamide adenine dinucleotide phosphate - reduced ⇌ 11-methyl-3-hydroxy-dodecanoyl-ACP + Nicotinamide adenine dinucleotide phosphate  (cytosol)
   Genes: g.24182.CDS.1041

71. 11-methyl-3-hydroxy-dodecanoyl-ACP hydro-lyase
   11-methyl-3-hydroxy-dodecanoyl-ACP → 11-methyl-trans-dodec-2-enoyl-ACP + Water  (cytosol)
   Genes: unknown gene

72. 11-methyl-trans-dodec-2-enoyl-ACPNAD+ oxidoreductase (A-specific)
   11-methyl-trans-dodec-2-enoyl-ACP + proton + Nicotinamide adenine dinucleotide - reduced → 11-methyl-dodecanoyl-ACP + Nicotinamide adenine dinucleotide  (cytosol)
   Genes: unknown gene

73. 4-methyl-3-oxo-hexanoyl-ACPmalonyl-[acyl-carrier-protein] C-acyltransferase (decarboxylating)
   2-methylbutanoyl-ACP,2-methylbutyryl-ACP + proton + Malonyl-[acyl-carrier protein] → 4-methyl-3-oxo-hexanoyl-ACP + acyl carrier protein + carbon dioxide  (cytosol)
   Genes: unknown gene

74. 4-methyl-3-oxo-hexanoyl-ACPNADP+ oxidoreductase
   4-methyl-3-oxo-hexanoyl-ACP + proton + Nicotinamide adenine dinucleotide phosphate - reduced ⇌ 4-methyl-3-hydroxy-hexanoyl-ACP + Nicotinamide adenine dinucleotide phosphate  (cytosol)
   Genes: g.24182.CDS.1041

75. 4-methyl-3-hydroxy-hexanoyl-ACP hydro-lyase
   4-methyl-3-hydroxy-hexanoyl-ACP → 4-methyl-trans-hex-2-enoyl-ACP + Water  (cytosol)
   Genes: unknown gene

76. 4mthex2eACP[c][e]:nad[c]P+ oxidoreductase (A-specific)
   4-methyl-trans-hex-2-enoyl-ACP + proton + Nicotinamide adenine dinucleotide phosphate - reduced → 4-methyl-hexanoyl-ACP + Nicotinamide adenine dinucleotide phosphate  (cytosol)
   Genes: unknown gene

77. 4-methyl-hexanoyl-ACPmalonyl-[acyl-carrier-protein] C-acyltransferase (decarboxylating)
   4-methyl-hexanoyl-ACP + proton + Malonyl-[acyl-carrier protein] → 6-methyl-3-oxo-octanoyl-ACP + acyl carrier protein + carbon dioxide  (cytosol)
   Genes: unknown gene

78. 6-methyl-3-oxo-octanoyl-ACPNADP+ oxidoreductase
   6-methyl-3-oxo-octanoyl-ACP + proton + Nicotinamide adenine dinucleotide phosphate - reduced ⇌ 6-methyl-3-hydroxy-octanoyl-ACP + Nicotinamide adenine dinucleotide phosphate  (cytosol)
   Genes: g.24182.CDS.1041

79. 6-methyl-3-hydroxy-octanoyl-ACP hydro-lyase
   6-methyl-3-hydroxy-octanoyl-ACP → 6-methyl-trans-oct-2-enoyl-ACP + Water  (cytosol)
   Genes: unknown gene

80. 6-methyl-trans-oct-2-enoyl-ACPNAD+ oxidoreductase (A-specific)
   6-methyl-trans-oct-2-enoyl-ACP + proton + Nicotinamide adenine dinucleotide - reduced → 6-methyl-octanoyl-ACP + Nicotinamide adenine dinucleotide  (cytosol)
   Genes: unknown gene

81. 6-methyl-octanoyl-ACPmalonyl-[acyl-carrier-protein] C-acyltransferase (decarboxylating)
   6-methyl-octanoyl-ACP + proton + Malonyl-[acyl-carrier protein] → 8-methyl-3-oxo-decanoyl-ACP + acyl carrier protein + carbon dioxide  (cytosol)
   Genes: unknown gene

82. 8-methyl-3-oxo-decanoyl-ACPNADP+ oxidoreductase
   8-methyl-3-oxo-decanoyl-ACP + proton + Nicotinamide adenine dinucleotide phosphate - reduced ⇌ 8-methyl-3-hydroxy-decanoyl-ACP + Nicotinamide adenine dinucleotide phosphate  (cytosol)
   Genes: g.24182.CDS.1041

83. 8-methyl-3-hydroxy-decanoyl-ACP hydro-lyase
   8-methyl-3-hydroxy-decanoyl-ACP → 8-methyl-trans-dec-2-enoyl-ACP + Water  (cytosol)
   Genes: unknown gene

84. 8-methyl-trans-dec-2-enoyl-ACPNAD+ oxidoreductase (A-specific)
   8-methyl-trans-dec-2-enoyl-ACP + proton + Nicotinamide adenine dinucleotide - reduced → 8-methyl-decanoyl-ACP + Nicotinamide adenine dinucleotide  (cytosol)
   Genes: unknown gene

85. 8-methyl-decanoyl-ACPmalonyl-[acyl-carrier-protein] C-acyltransferase (decarboxylating)
   8-methyl-decanoyl-ACP + proton + Malonyl-[acyl-carrier protein] → 10-methyl-3-oxo-dodecanoyl-ACP + acyl carrier protein + carbon dioxide  (cytosol)
   Genes: unknown gene

86. 10-methyl-3-oxo-dodecanoyl-ACPNADP+ oxidoreductase
   10-methyl-3-oxo-dodecanoyl-ACP + proton + Nicotinamide adenine dinucleotide phosphate - reduced ⇌ 10-methyl-3-hydroxy-dodecanoyl-ACP + Nicotinamide adenine dinucleotide phosphate  (cytosol)
   Genes: g.24182.CDS.1041

87. 10-methyl-3-hydroxy-dodecanoyl-ACP hydro-lyase
   10-methyl-3-hydroxy-dodecanoyl-ACP → 10-methyl-trans-dodec-2-enoyl-ACP + Water  (cytosol)
   Genes: unknown gene

88. 10mtddec2eACP[c][e]:nad[c]P+ oxidoreductase (A-specific)
   10-methyl-trans-dodec-2-enoyl-ACP + proton + Nicotinamide adenine dinucleotide phosphate - reduced → 10-methyl-dodecanoyl-ACP + Nicotinamide adenine dinucleotide phosphate  (cytosol)
   Genes: unknown gene

89. 3-hydroxyacyl-[acyl-carrier-protein] dehydratase (n-C14:1), EC 4.2.1.61
   (R)-3-hydroxy-cis-myristol-7-eoyl-[acyl-carrier protein] → Water + trans-3-cis-7-myristoleoyl-[acyl-carrier protein]  (cytosol)

90. enoyl-[acyl-carrier-protein] reductase (NADH) (n-C14:1), EC 1.3.1.9
   proton + Nicotinamide adenine dinucleotide - reduced + trans-3-cis-7-myristoleoyl-[acyl-carrier protein] → Nicotinamide adenine dinucleotide + cis-tetradec-7-enoyl-[acyl-carrier protein] (n-C14:1)  (cytosol)

91. 3-hydroxyacyl-[acyl-carrier-protein] dehydratase (n-C16:1), EC 4.2.1.61
   (R)-3-hydroxy-cis-palm-9-eoyl-[acyl-carrier protein] → Water + trans-3-cis-9-palmitoleoyl-[acyl-carrier protein]  (cytosol)

92. enoyl-[acyl-carrier-protein] reductase (NADH) (n-C16:1), EC 1.3.1.9
   proton + Nicotinamide adenine dinucleotide - reduced + trans-3-cis-9-palmitoleoyl-[acyl-carrier protein] → cis-hexadec-9-enoyl-[acyl-carrier protein] (n-C16:1) + Nicotinamide adenine dinucleotide  (cytosol)

93. 3-hydroxyacyl-[acyl-carrier-protein] dehydratase (n-C18:1), EC 4.2.1.61
   (R)-3-hydroxy-cis-vacc-11-enoyl-[acyl-carrier protein] → Water + trans-3-cis-11-vacceoyl-[acyl-carrier protein]  (cytosol)

94. enoyl-[acyl-carrier-protein] reductase (NADH) (n-C18:1), EC 1.3.1.9
   proton + Nicotinamide adenine dinucleotide - reduced + trans-3-cis-11-vacceoyl-[acyl-carrier protein] → Nicotinamide adenine dinucleotide + cis-octadec-11-enoyl-[acyl-carrier protein] (n-C18:1)  (cytosol)

95. 10-methyl-3-oxo-undecanoyl-ACPNADP+ oxidoreductase
   10-methyl-3-oxo-undecanoyl-ACP + proton + Nicotinamide adenine dinucleotide phosphate - reduced ⇌ 10-methyl-3-hydroxy-undecanoyl-ACP + Nicotinamide adenine dinucleotide phosphate  (cytosol)
   Genes: g.24182.CDS.1041

96. 12-methyl-3-oxo-tridecanoyl-ACPNADP+ oxidoreductase
   12-methyl-3-oxo-tridecanoyl-ACP + proton + Nicotinamide adenine dinucleotide phosphate - reduced ⇌ 12-methyl-3-hydroxy-tridecanoyl-ACP + Nicotinamide adenine dinucleotide phosphate  (cytosol)
   Genes: g.24182.CDS.1041

97. 14-methyl-3-oxo-pentadecanoyl-ACPNADP+ oxidoreductase
   14-methyl-3-oxo-pentadecanoyl-ACP + proton + Nicotinamide adenine dinucleotide phosphate - reduced ⇌ 14-methyl-3-hydroxy-pentadecanoyl-ACP + Nicotinamide adenine dinucleotide phosphate  (cytosol)
   Genes: g.24182.CDS.1041

98. 4-methyl-3-oxo-pentanoyl-ACPNADP+ oxidoreductase
   4-methyl-3-oxo-pentanoyl-ACP + proton + Nicotinamide adenine dinucleotide phosphate - reduced ⇌ 4-methyl-3-hydroxy-pentanoyl-ACP + Nicotinamide adenine dinucleotide phosphate  (cytosol)
   Genes: g.24182.CDS.1041

99. 6-methyl-3-oxo-heptanoyl-ACPNADP+ oxidoreductase
   6-methyl-3-oxo-heptanoyl-ACP + proton + Nicotinamide adenine dinucleotide phosphate - reduced ⇌ 6-methyl-3-hydroxy-heptanoyl-ACP + Nicotinamide adenine dinucleotide phosphate  (cytosol)
   Genes: g.24182.CDS.1041

100. 8-methyl-3-oxo-nonanoyl-ACPNADP+ oxidoreductase
   8-methyl-3-oxo-nonanoyl-ACP + proton + Nicotinamide adenine dinucleotide phosphate - reduced ⇌ 8-methyl-3-hydroxy-nonanoyl-ACP + Nicotinamide adenine dinucleotide phosphate  (cytosol)
   Genes: g.24182.CDS.1041

101. 3-hydroxyacyl-CoA ((R)-3-hydroxybutanoyl-CoA)
   (R)-3-hydroxybutanoyl-CoA(4-) ⇌ crotonoyl-CoA(4-) + Water  (cytosol)
   Genes: g.24182.CDS.847